Model Exported from COBRA Toolbox (emilpaulitz/PCM): Fructose and mannose metabolism
Organism: an organism or community that the file does not name
9 reactions and 5 genes.

1. D-glyceraldehyde-3-phosphate aldose-ketose-isomerase, EC 5.3.1.1
   Glyceraldehyde 3-phosphate ⇌ glycerone phosphate  (chloroplast)
   Genes: ATN13_2G21080
   Rhea 18585, 18586; KEGG R01015; MetaNetX MNXR146574

2. ATP:D-fructose 6-phosphotransferase, EC 2.7.1.1, 2.7.1.4
   Adenosine 5-triphosphate + H+, proton + D-Fructose → Adenosine 5-diphosphate + D-Fructose 6-phosphate  (chloroplast)
   Genes: At1g66430
   Rhea 16125, 16126; KEGG R00760; MetaNetX MNXR106668

3. ATP:D-fructose-6-phosphate 1-phosphotransferase, EC 2.7.1.11
   Adenosine 5-triphosphate + H+, proton + D-Fructose 6-phosphate → Adenosine 5-diphosphate + Fructose 1,6-bisphosphate  (chloroplast)
   Genes: ATN13_2G22210 or ATN13_5G60460
   Rhea 16109, 16110; KEGG R00756; MetaNetX MNXR145952

4. D-mannose-6-phosphate aldose-ketose-isomerase, EC 5.3.1.8
   2 H+, proton + D-Mannose 6-phosphate ⇌ D-Fructose 6-phosphate  (chloroplast)
   Rhea 12356, 12357; MetaNetX MNXR191977
   Note: Evidence and GPR from Uniprot or BRENDA

5. D-mannose 6-phosphate 1,6-phosphomutase, EC 5.4.2.8
   2 H+, proton + D-Mannose 6-phosphate ⇌ D-Mannose 1-phosphate  (chloroplast)
   Rhea 11140, 11141; KEGG R01818; MetaNetX MNXR145703
   Note: Evidence and GPR from Uniprot or BRENDA

6. GTP:alpha-D-mannose-1-phosphate guanylyltransferase, EC 2.7.7.13
   Guanosine triphosphate + H+, proton + D-Mannose 1-phosphate → Diphosphate, Pyrophosphate + GDP-mannose  (chloroplast)
   Rhea 15229, 15230; KEGG R00885; MetaNetX MNXR145509
   Note: Imported from aragem model, gpr from Uniprot

7. GDP-alpha-D-mannose 4,6-hydro-lyase (GDP-4-dehydro-alpha-D-rhamnose-forming);, EC 4.2.1.47
   GDP-mannose → H2O, water + GDP-4-dehydro-6-deoxy-D-mannose  (chloroplast)
   Genes: At5g66280
   Rhea 23820, 23821; KEGG R00888; MetaNetX MNXR189638
   Note: Evidence and GPR from Uniprot or BRENDA

8. GDP-L-fucose:NADP+ 4-oxidoreductase (3,5-epimerizing), EC 1.1.1.271
   NADPH + H+, proton + GDP-4-dehydro-6-deoxy-D-mannose → NADP+ + GDP-L-fucose  (chloroplast)
   Rhea 18885, 18886; KEGG R05692; MetaNetX MNXR198692
   Note: Imported from aragem model, gpr from Uniprot

9. GDP:D-mannose-1-phosphate guanylyltransferase, EC 2.7.7.22
   Guanosine diphosphate + H+, proton + D-Mannose 1-phosphate → Orthophosphate + GDP-mannose  (chloroplast)
   Rhea 12905, 12906; KEGG R00883; MetaNetX MNXR145513
   Note: Evidence and GPR from Uniprot or BRENDA

Genes: ATN13_2G22210, ATN13_5G60460, ATN13_2G21080, At1g66430, At5g66280